Biosynthesis of amino acids - Komagataeibacter xylinus
KEGG pathway gxl01230
Organism: Komagataeibacter xylinus (Prokaryotes > Bacteria > Alphaproteobacteria > Komagataeibacter)
Genes are placed on KEGG's reference pathway by orthology. The organism may not use every step.
Class: Pathway map

Valine/isoleucine biosynthesis, pyruvate => valine / 2-oxobutanoate => isoleucine (module M00019, complete in this genome):
Step 1: Pyruvate => (S)-2-Acetolactate. (S)-2-Acetolactate + CO2 <=> 2 Pyruvate (R00226, EC 2.2.1.6). Catalysed by acetolactate synthase I/II/III large subunit: H845_2638, H845_39; acetolactate synthase I/III small subunit: H845_40.
Step 2: (S)-2-Acetolactate <=> 3-Hydroxy-3-methyl-2-oxobutanoic acid (R05071, EC 1.1.1.86). Catalysed by ketol-acid reductoisomerase: H845_41.
Step 3: 3-Hydroxy-3-methyl-2-oxobutanoic acid => (R)-2,3-Dihydroxy-3-methylbutanoate. (R)-2,3-Dihydroxy-3-methylbutanoate + NADP+ <=> 3-Hydroxy-3-methyl-2-oxobutanoic acid + NADPH + H+ (R04440, EC 1.1.1.86). Catalysed by ketol-acid reductoisomerase: H845_41.
  Alternative to steps 2-3: (S)-2-Acetolactate => (R)-2,3-Dihydroxy-3-methylbutanoate. (R)-2,3-Dihydroxy-3-methylbutanoate + NADP+ <=> (S)-2-Acetolactate + NADPH + H+ (R04439, EC 1.1.1.86). Catalysed by ketol-acid reductoisomerase: H845_41.
Step 4: (R)-2,3-Dihydroxy-3-methylbutanoate => 3-Methyl-2-oxobutanoic acid. (R)-2,3-Dihydroxy-3-methylbutanoate <=> 3-Methyl-2-oxobutanoic acid + H2O (R04441, EC 4.2.1.9). Catalysed by dihydroxy-acid dehydratase: H845_2858.
Step 5: 3-Methyl-2-oxobutanoic acid <=> L-Valine. L-Valine + 2-Oxoglutarate <=> 3-Methyl-2-oxobutanoic acid + L-Glutamate (R01214, EC 2.6.1.42). Catalysed by branched-chain amino acid aminotransferase: H845_2978, H845_3181.
Step 6: New starting compound: 2-Oxobutanoate => (S)-2-Aceto-2-hydroxybutanoate. Pyruvate + 2-Oxobutanoate <=> (S)-2-Aceto-2-hydroxybutanoate + CO2 (R08648, EC 2.2.1.6). Catalysed by acetolactate synthase I/II/III large subunit: H845_2638, H845_39; acetolactate synthase I/III small subunit: H845_40.
Step 7: (S)-2-Aceto-2-hydroxybutanoate <=> (R)-3-Hydroxy-3-methyl-2-oxopentanoate (R05069, EC 1.1.1.86). Catalysed by ketol-acid reductoisomerase: H845_41.
Step 8: (R)-3-Hydroxy-3-methyl-2-oxopentanoate => (R)-2,3-Dihydroxy-3-methylpentanoate. (R)-2,3-Dihydroxy-3-methylpentanoate + NADP+ <=> (R)-3-Hydroxy-3-methyl-2-oxopentanoate + NADPH + H+ (R05068, EC 1.1.1.86). Catalysed by ketol-acid reductoisomerase: H845_41.
Step 9: (R)-2,3-Dihydroxy-3-methylpentanoate => (S)-3-Methyl-2-oxopentanoic acid. (R)-2,3-Dihydroxy-3-methylpentanoate <=> (S)-3-Methyl-2-oxopentanoic acid + H2O (R05070, EC 4.2.1.9). Catalysed by dihydroxy-acid dehydratase: H845_2858.
Step 10: (S)-3-Methyl-2-oxopentanoic acid <=> L-Isoleucine. L-Isoleucine + 2-Oxoglutarate <=> (S)-3-Methyl-2-oxopentanoic acid + L-Glutamate (R02199, EC 2.6.1.42). Catalysed by branched-chain amino acid aminotransferase: H845_2978, H845_3181.

Lysine biosynthesis, succinyl-DAP pathway, aspartate => lysine (module M00016, complete in this genome):
Step 1: L-Aspartate => 4-Phospho-L-aspartate. ATP + L-Aspartate <=> ADP + 4-Phospho-L-aspartate (R00480, EC 2.7.2.4). Catalysed by aspartate kinase: H845_1688.
Step 2: 4-Phospho-L-aspartate => L-Aspartate 4-semialdehyde. L-Aspartate 4-semialdehyde + Orthophosphate + NADP+ <=> 4-Phospho-L-aspartate + NADPH + H+ (R02291, EC 1.2.1.11). Catalysed by aspartate-semialdehyde dehydrogenase: H845_3010.
Step 3: L-Aspartate 4-semialdehyde => (2S,4S)-4-Hydroxy-2,3,4,5-tetrahydrodipicolinate. L-Aspartate 4-semialdehyde + Pyruvate <=> (2S,4S)-4-Hydroxy-2,3,4,5-tetrahydrodipicolinate + H2O (R10147, EC 4.3.3.7). Catalysed by 4-hydroxy-tetrahydrodipicolinate synthase: H845_1660.
Step 4: (2S,4S)-4-Hydroxy-2,3,4,5-tetrahydrodipicolinate => 2,3,4,5-Tetrahydrodipicolinate. 2,3,4,5-Tetrahydrodipicolinate + NAD+ + H2O <=> (2S,4S)-4-Hydroxy-2,3,4,5-tetrahydrodipicolinate + NADH + H+ (R04198, EC 1.17.1.8). Catalysed by 4-hydroxy-tetrahydrodipicolinate reductase: H845_3145. Alternatively: 2,3,4,5-Tetrahydrodipicolinate + NADP+ + H2O <=> (2S,4S)-4-Hydroxy-2,3,4,5-tetrahydrodipicolinate + NADPH + H+ (R04199, EC 1.17.1.8). Catalysed by 4-hydroxy-tetrahydrodipicolinate reductase: H845_3145.
Step 5: 2,3,4,5-Tetrahydrodipicolinate => N-Succinyl-2-L-amino-6-oxoheptanedioate. Succinyl-CoA + 2,3,4,5-Tetrahydrodipicolinate + H2O <=> CoA + N-Succinyl-2-L-amino-6-oxoheptanedioate (R04365, EC 2.3.1.117). Catalysed by 2,3,4,5-tetrahydropyridine-2,6-dicarboxylate N-succinyltransferase: H845_540.
Step 6: N-Succinyl-2-L-amino-6-oxoheptanedioate => N-Succinyl-LL-2,6-diaminoheptanedioate. N-Succinyl-LL-2,6-diaminoheptanedioate + 2-Oxoglutarate <=> N-Succinyl-2-L-amino-6-oxoheptanedioate + L-Glutamate (R04475, EC 2.6.1.17). Catalysed by acetylornithine/N-succinyldiaminopimelate aminotransferase: H845_2510; N-succinyldiaminopimelate aminotransferase: H845_2869.
Step 7: N-Succinyl-LL-2,6-diaminoheptanedioate => LL-2,6-Diaminoheptanedioate. N-Succinyl-LL-2,6-diaminoheptanedioate + H2O <=> Succinate + LL-2,6-Diaminoheptanedioate (R02734, EC 3.5.1.18). Catalysed by succinyl-diaminopimelate desuccinylase: H845_541.
Step 8: LL-2,6-Diaminoheptanedioate <=> meso-2,6-Diaminoheptanedioate (R02735, EC 5.1.1.7). Catalysed by diaminopimelate epimerase: H845_397.
Step 9: meso-2,6-Diaminoheptanedioate => L-Lysine. meso-2,6-Diaminoheptanedioate <=> L-Lysine + CO2 (R00451, EC 4.1.1.20). Catalysed by diaminopimelate decarboxylase: H845_1489, H845_879.

Histidine biosynthesis, PRPP => histidine (module M00026, complete in this genome):
Step 1: 5-Phospho-alpha-D-ribose 1-diphosphate => 1-(5-Phospho-D-ribosyl)-ATP. 1-(5-Phospho-D-ribosyl)-ATP + Diphosphate <=> ATP + 5-Phospho-alpha-D-ribose 1-diphosphate (R01071, EC 2.4.2.17). Catalysed by ATP phosphoribosyltransferase: H845_2531; ATP phosphoribosyltransferase regulatory subunit: H845_442.
Step 2: 1-(5-Phospho-D-ribosyl)-ATP => Phosphoribosyl-AMP. 1-(5-Phospho-D-ribosyl)-ATP + H2O <=> Phosphoribosyl-AMP + Diphosphate (R04035, EC 3.6.1.31). Catalysed by phosphoribosyl-ATP pyrophosphohydrolase: H845_2479, H845_2953.
Step 3: Phosphoribosyl-AMP => 5-(5-Phospho-D-ribosylaminoformimino)-1-(5-phosphoribosyl)-imidazole-4-carboxamide. Phosphoribosyl-AMP + H2O <=> 5-(5-Phospho-D-ribosylaminoformimino)-1-(5-phosphoribosyl)-imidazole-4-carboxamide (R04037, EC 3.5.4.19). Catalysed by phosphoribosyl-AMP cyclohydrolase: H845_1759.
Step 4: 5-(5-Phospho-D-ribosylaminoformimino)-1-(5-phosphoribosyl)-imidazole-4-carboxamide <=> N-(5'-Phospho-D-1'-ribulosylformimino)-5-amino-1-(5''-phospho-D-ribosyl)-4-imidazolecarboxamide (R04640, EC 5.3.1.16). Catalysed by phosphoribosylformimino-5-aminoimidazole carboxamide ribotide isomerase: H845_2477.
Step 5: N-(5'-Phospho-D-1'-ribulosylformimino)-5-amino-1-(5''-phospho-D-ribosyl)-4-imidazolecarboxamide => D-erythro-1-(Imidazol-4-yl)glycerol 3-phosphate. N-(5'-Phospho-D-1'-ribulosylformimino)-5-amino-1-(5''-phospho-D-ribosyl)-4-imidazolecarboxamide + L-Glutamine <=> D-erythro-1-(Imidazol-4-yl)glycerol 3-phosphate + 1-(5'-Phosphoribosyl)-5-amino-4-imidazolecarboxamide + L-Glutamate (R04558, EC 4.3.2.10). Catalysed by imidazole glycerol-phosphate synthase subunit HisF: H845_2478; imidazole glycerol-phosphate synthase subunit HisH: H845_2476.
Step 6: D-erythro-1-(Imidazol-4-yl)glycerol 3-phosphate => 3-(Imidazol-4-yl)-2-oxopropyl phosphate. D-erythro-1-(Imidazol-4-yl)glycerol 3-phosphate <=> 3-(Imidazol-4-yl)-2-oxopropyl phosphate + H2O (R03457, EC 4.2.1.19). Catalysed by imidazoleglycerol-phosphate dehydratase: H845_2474.
Step 7: 3-(Imidazol-4-yl)-2-oxopropyl phosphate => L-Histidinol phosphate. L-Histidinol phosphate + 2-Oxoglutarate <=> 3-(Imidazol-4-yl)-2-oxopropyl phosphate + L-Glutamate (R03243, EC 2.6.1.9). Catalysed by histidinol-phosphate aminotransferase: H845_1152, H845_2913.
Step 8: L-Histidinol phosphate => L-Histidinol. L-Histidinol phosphate + H2O <=> L-Histidinol + Orthophosphate (R03013, EC 3.1.3.15). Catalysed by histidinol-phosphatase: H845_1656.
Step 9: L-Histidinol => L-Histidinal. L-Histidinol + NAD+ <=> L-Histidinal + NADH + H+ (R03012, EC 1.1.1.23). Catalysed by histidinol dehydrogenase: H845_1133, H845_2532.
Step 10: L-Histidinal => L-Histidine. L-Histidinal + H2O + NAD+ <=> L-Histidine + NADH + H+ (R01163, EC 1.1.1.23). Catalysed by histidinol dehydrogenase: H845_1133, H845_2532.

Shikimate pathway, phosphoenolpyruvate + erythrose-4P => chorismate (module M00022, complete in this genome):
Step 1: Phosphoenolpyruvate + D-Erythrose 4-phosphate => 2-Dehydro-3-deoxy-D-arabino-heptonate 7-phosphate. Phosphoenolpyruvate + D-Erythrose 4-phosphate + H2O <=> 2-Dehydro-3-deoxy-D-arabino-heptonate 7-phosphate + Orthophosphate (R01826, EC 2.5.1.54). Catalysed by 3-deoxy-7-phosphoheptulonate synthase: H845_477.
Step 2: 2-Dehydro-3-deoxy-D-arabino-heptonate 7-phosphate => 3-Dehydroquinate. 2-Dehydro-3-deoxy-D-arabino-heptonate 7-phosphate <=> 3-Dehydroquinate + Orthophosphate (R03083, EC 4.2.3.4). Catalysed by shikimate kinase / 3-dehydroquinate synthase: H845_496.
Step 3: 3-Dehydroquinate => 3-Dehydroshikimate. 3-Dehydroquinate <=> 3-Dehydroshikimate + H2O (R03084, EC 4.2.1.10). Catalysed by 3-dehydroquinate dehydratase II: H845_3058.
Step 4: 3-Dehydroshikimate => Shikimate. Shikimate + NADP+ <=> 3-Dehydroshikimate + NADPH + H+ (R02413, EC 1.1.1.25). Catalysed by shikimate dehydrogenase: H845_884.
Step 5: Shikimate => Shikimate 3-phosphate. ATP + Shikimate <=> ADP + Shikimate 3-phosphate (R02412, EC 2.7.1.71). Catalysed by shikimate kinase / 3-dehydroquinate synthase: H845_496.
Step 6: Shikimate 3-phosphate => 5-O-(1-Carboxyvinyl)-3-phosphoshikimate. Phosphoenolpyruvate + Shikimate 3-phosphate <=> Orthophosphate + 5-O-(1-Carboxyvinyl)-3-phosphoshikimate (R03460, EC 2.5.1.19). Catalysed by 3-phosphoshikimate 1-carboxyvinyltransferase: H845_2277.
Step 7: 5-O-(1-Carboxyvinyl)-3-phosphoshikimate => Chorismate. 5-O-(1-Carboxyvinyl)-3-phosphoshikimate <=> Chorismate + Orthophosphate (R01714, EC 4.2.3.5). Catalysed by chorismate synthase: H845_1730.

Tryptophan biosynthesis, chorismate => tryptophan (module M00023, complete in this genome):
Step 1: Chorismate => Anthranilate. Chorismate + Ammonia <=> Anthranilate + Pyruvate + H2O (R00985, EC 4.1.3.27). Catalysed by anthranilate synthase component I: H845_1907; anthranilate synthase component II: H845_1905, H845_1906. Alternatively: Chorismate + L-Glutamine <=> Anthranilate + Pyruvate + L-Glutamate (R00986, EC 4.1.3.27). Catalysed by anthranilate synthase component I: H845_1907; anthranilate synthase component II: H845_1905, H845_1906.
Step 2: Anthranilate => N-(5-Phospho-D-ribosyl)anthranilate. N-(5-Phospho-D-ribosyl)anthranilate + Diphosphate <=> Anthranilate + 5-Phospho-alpha-D-ribose 1-diphosphate (R01073, EC 2.4.2.18). Catalysed by anthranilate phosphoribosyltransferase: H845_1904.
Step 3: N-(5-Phospho-D-ribosyl)anthranilate <=> 1-(2-Carboxyphenylamino)-1-deoxy-D-ribulose 5-phosphate (R03509, EC 5.3.1.24). Catalysed by phosphoribosylanthranilate isomerase: H845_3073.
Step 4: 1-(2-Carboxyphenylamino)-1-deoxy-D-ribulose 5-phosphate => Indoleglycerol phosphate. 1-(2-Carboxyphenylamino)-1-deoxy-D-ribulose 5-phosphate <=> Indoleglycerol phosphate + CO2 + H2O (R03508, EC 4.1.1.48). Catalysed by indole-3-glycerol phosphate synthase: H845_1903.
Step 5: Indoleglycerol phosphate => L-Tryptophan. L-Serine + Indoleglycerol phosphate <=> L-Tryptophan + D-Glyceraldehyde 3-phosphate + H2O (R02722, EC 4.2.1.20). Catalysed by tryptophan synthase alpha chain: H845_3125; tryptophan synthase beta chain: H845_3124.

Ornithine biosynthesis, glutamate => ornithine (module M00028, complete in this genome):
Step 1: L-Glutamate => N-Acetyl-L-glutamate. Acetyl-CoA + L-Glutamate <=> CoA + N-Acetyl-L-glutamate (R00259, EC 2.3.1.1). Catalysed by glutamate N-acetyltransferase / amino-acid N-acetyltransferase: H845_2615.
Step 2: N-Acetyl-L-glutamate => N-Acetyl-L-glutamate 5-phosphate. ATP + N-Acetyl-L-glutamate <=> ADP + N-Acetyl-L-glutamate 5-phosphate (R02649, EC 2.7.2.8). Catalysed by acetylglutamate kinase: H845_539.
Step 3: N-Acetyl-L-glutamate 5-phosphate => N-Acetyl-L-glutamate 5-semialdehyde. N-Acetyl-L-glutamate 5-semialdehyde + Orthophosphate + NADP+ <=> N-Acetyl-L-glutamate 5-phosphate + NADPH + H+ (R03443, EC 1.2.1.38). Catalysed by N-acetyl-gamma-glutamyl-phosphate reductase: H845_439.
Step 4: N-Acetyl-L-glutamate 5-semialdehyde => N-Acetylornithine. N-Acetylornithine + 2-Oxoglutarate <=> N-Acetyl-L-glutamate 5-semialdehyde + L-Glutamate (R02283, EC 2.6.1.11). Catalysed by acetylornithine/N-succinyldiaminopimelate aminotransferase: H845_2510.
Step 5: N-Acetylornithine => L-Ornithine. N-Acetylornithine + H2O <=> Acetate + L-Ornithine (R00669, EC 3.5.1.16). Catalysed by acetylornithine deacetylase: H845_1137. Alternatively: N-Acetylornithine + L-Glutamate <=> L-Ornithine + N-Acetyl-L-glutamate (R02282, EC 2.3.1.35). Catalysed by glutamate N-acetyltransferase / amino-acid N-acetyltransferase: H845_2615.

Glycolysis, core module involving three-carbon compounds (module M00002, complete in this genome):
Step 1: Glycerone phosphate <=> D-Glyceraldehyde 3-phosphate. D-Glyceraldehyde 3-phosphate <=> Glycerone phosphate (R01015, EC 5.3.1.1). Catalysed by triosephosphate isomerase (TIM): H845_1909.
Step 2: D-Glyceraldehyde 3-phosphate <=> 3-Phospho-D-glyceroyl phosphate. D-Glyceraldehyde 3-phosphate + Orthophosphate + NAD+ <=> 3-Phospho-D-glyceroyl phosphate + NADH + H+ (R01061, EC 1.2.1.12). Catalysed by glyceraldehyde 3-phosphate dehydrogenase (phosphorylating): H845_402.
Step 3: 3-Phospho-D-glyceroyl phosphate <=> 3-Phospho-D-glycerate. ATP + 3-Phospho-D-glycerate <=> ADP + 3-Phospho-D-glyceroyl phosphate (R01512, EC 2.7.2.3). Catalysed by phosphoglycerate kinase: H845_401.
Step 4: 3-Phospho-D-glycerate <=> 2-Phospho-D-glycerate. 2-Phospho-D-glycerate <=> 3-Phospho-D-glycerate (R01518, EC 5.4.2.12). Catalysed by 2,3-bisphosphoglycerate-independent phosphoglycerate mutase: H845_2179.
Step 5: 2-Phospho-D-glycerate <=> Phosphoenolpyruvate. 2-Phospho-D-glycerate <=> Phosphoenolpyruvate + H2O (R00658, EC 4.2.1.11). Catalysed by enolase 1/2/3: H845_1706.
Step 6: Phosphoenolpyruvate => Pyruvate. ATP + Pyruvate <=> ADP + Phosphoenolpyruvate (R00200, EC 2.7.1.40). Catalysed by pyruvate kinase: H845_3221.

Threonine biosynthesis, aspartate => homoserine => threonine (module M00018, complete in this genome):
Step 1: L-Aspartate => 4-Phospho-L-aspartate. Reaction R00480 (H845_1688), as in step 1 of module M00016.
Step 2: 4-Phospho-L-aspartate => L-Aspartate 4-semialdehyde. Reaction R02291 (H845_3010), as in step 2 of module M00016.
Step 3: L-Aspartate 4-semialdehyde => L-Homoserine. L-Homoserine + NAD+ <=> L-Aspartate 4-semialdehyde + NADH + H+ (R01773, EC 1.1.1.3). Catalysed by homoserine dehydrogenase: H845_2549. Alternatively: L-Homoserine + NADP+ <=> L-Aspartate 4-semialdehyde + NADPH + H+ (R01775, EC 1.1.1.3). Catalysed by homoserine dehydrogenase: H845_2549.
Step 4: L-Homoserine => O-Phospho-L-homoserine. ATP + L-Homoserine <=> ADP + O-Phospho-L-homoserine (R01771, EC 2.7.1.39). Catalysed by homoserine kinase type II: H845_2106.
Step 5: O-Phospho-L-homoserine => L-Threonine. O-Phospho-L-homoserine + H2O <=> L-Threonine + Orthophosphate (R01466, EC 4.2.3.1). Catalysed by threonine synthase: H845_571.

Pentose phosphate pathway, non-oxidative phase, fructose-6P => ribose-5P (module M00007, complete in this genome):
Step 1: D-Fructose 6-phosphate + D-Glyceraldehyde 3-phosphate <=> D-Erythrose 4-phosphate + D-Xylulose 5-phosphate (R01067, EC 2.2.1.1). Catalysed by transketolase: H845_2576, H845_2909, H845_404, H845_791.
Step 2: D-Erythrose 4-phosphate + D-Fructose 6-phosphate <=> Sedoheptulose 7-phosphate + D-Glyceraldehyde 3-phosphate. Sedoheptulose 7-phosphate + D-Glyceraldehyde 3-phosphate <=> D-Erythrose 4-phosphate + D-Fructose 6-phosphate (R08575, EC 2.2.1.2). Catalysed by transaldolase: H845_792; transaldolase / glucose-6-phosphate isomerase: H845_2908.
Step 3: Sedoheptulose 7-phosphate + D-Glyceraldehyde 3-phosphate <=> D-Ribose 5-phosphate + D-Xylulose 5-phosphate (R01641, EC 2.2.1.1). Catalysed by transketolase: H845_2576, H845_2909, H845_404, H845_791.
Step 4: D-Xylulose 5-phosphate <=> D-Ribulose 5-phosphate. D-Ribulose 5-phosphate <=> D-Xylulose 5-phosphate (R01529, EC 5.1.3.1). Catalysed by ribulose-phosphate 3-epimerase: H845_329.
Step 5: D-Ribulose 5-phosphate <=> D-Ribose 5-phosphate. D-Ribose 5-phosphate <=> D-Ribulose 5-phosphate (R01056, EC 5.3.1.6). Catalysed by ribose 5-phosphate isomerase A: H845_2366, H845_2902; ribose 5-phosphate isomerase B: H845_787.

Citrate cycle, first carbon oxidation, oxaloacetate => 2-oxoglutarate (module M00010, complete in this genome):
Step 1: Oxaloacetate + Acetyl-CoA => Citrate. Citrate + CoA <=> Acetyl-CoA + H2O + Oxaloacetate (R00351, EC 2.3.3.1, 2.3.3.5). Catalysed by citrate synthase: H845_1804; 2-methylcitrate synthase: H845_1604.
Step 2: Citrate => Isocitrate. Citrate <=> cis-Aconitate + H2O (R01325, EC 4.2.1.3). Catalysed by aconitate hydratase A / 2-methylisocitrate dehydratase: H845_3051. Then: Isocitrate <=> cis-Aconitate + H2O (R01900, EC 4.2.1.3). Catalysed by aconitate hydratase A / 2-methylisocitrate dehydratase: H845_3051. Alternatively: Citrate <=> Isocitrate (R01324, EC 4.2.1.3). Catalysed by aconitate hydratase A / 2-methylisocitrate dehydratase: H845_3051.
Step 3: Isocitrate => 2-Oxoglutarate. Isocitrate + NADP+ <=> Oxalosuccinate + NADPH + H+ (R01899, EC 1.1.1.42). Catalysed by isocitrate dehydrogenase: H845_253. Then: Oxalosuccinate <=> 2-Oxoglutarate + CO2 (R00268, EC 1.1.1.42). Catalysed by isocitrate dehydrogenase: H845_253. Alternatively: Isocitrate + NADP+ <=> 2-Oxoglutarate + CO2 + NADPH + H+ (R00267, EC 1.1.1.42). Catalysed by isocitrate dehydrogenase: H845_253. Alternatively: Isocitrate + NAD+ <=> 2-Oxoglutarate + CO2 + NADH + H+ (R00709, EC 1.1.1.41). Catalysed by isocitrate dehydrogenase (NAD+): H845_645.

Serine biosynthesis, glycerate-3P => serine (module M00020, complete in this genome):
Step 1: 3-Phospho-D-glycerate <=> 3-Phosphonooxypyruvate. 3-Phospho-D-glycerate + NAD+ <=> 3-Phosphonooxypyruvate + NADH + H+ (R01513, EC 1.1.1.95). Catalysed by D-3-phosphoglycerate dehydrogenase / 2-oxoglutarate reductase: H845_1655.
Step 2: 3-Phosphonooxypyruvate <=> O-Phospho-L-serine. O-Phospho-L-serine + 2-Oxoglutarate <=> 3-Phosphonooxypyruvate + L-Glutamate (R04173, EC 2.6.1.52). Catalysed by phosphoserine aminotransferase: H845_441.
Step 3: O-Phospho-L-serine => L-Serine. O-Phospho-L-serine + H2O <=> L-Serine + Orthophosphate (R00582, EC 3.1.3.3). Catalysed by phosphoserine phosphatase: H845_37.

Proline biosynthesis, glutamate => proline (module M00015, complete in this genome):
Step 1: L-Glutamate => L-Glutamyl 5-phosphate. ATP + L-Glutamate <=> ADP + L-Glutamyl 5-phosphate (R00239, EC 2.7.2.11). Catalysed by glutamate 5-kinase: H845_1963.
Step 2: L-Glutamyl 5-phosphate => L-Glutamate 5-semialdehyde. L-Glutamate 5-semialdehyde + Orthophosphate + NADP+ <=> L-Glutamyl 5-phosphate + NADPH + H+ (R03313, EC 1.2.1.41). Catalysed by glutamate-5-semialdehyde dehydrogenase: H845_2796.
Step 3: L-Glutamate 5-semialdehyde => (S)-1-Pyrroline-5-carboxylate. L-Glutamate 5-semialdehyde <=> (S)-1-Pyrroline-5-carboxylate + H2O (R03314). Non-enzymatic.
Step 4: (S)-1-Pyrroline-5-carboxylate => L-Proline. L-Proline + NADP+ <=> (S)-1-Pyrroline-5-carboxylate + NADPH + H+ (R01251, EC 1.5.1.2). Catalysed by pyrroline-5-carboxylate reductase: H845_2809.

Arginine biosynthesis, ornithine => arginine (module M00844, complete in this genome):
Step 1: Carbamoyl phosphate + L-Ornithine => L-Citrulline. Carbamoyl phosphate + L-Ornithine <=> Orthophosphate + L-Citrulline (R01398, EC 2.1.3.3). Catalysed by ornithine carbamoyltransferase: H845_2511.
Step 2: L-Citrulline + L-Aspartate => N-(L-Arginino)succinate. ATP + L-Citrulline + L-Aspartate <=> AMP + Diphosphate + N-(L-Arginino)succinate (R01954, EC 6.3.4.5). Catalysed by argininosuccinate synthase: H845_1781.
Step 3: N-(L-Arginino)succinate => L-Arginine + Fumarate. N-(L-Arginino)succinate <=> Fumarate + L-Arginine (R01086, EC 4.3.2.1). Catalysed by argininosuccinate lyase: H845_882.

Cysteine biosynthesis, serine => cysteine (module M00021, complete in this genome):
Step 1: L-Serine => O-Acetyl-L-serine. L-Serine + Acetyl-CoA <=> O-Acetyl-L-serine + CoA (R00586, EC 2.3.1.30). Catalysed by serine O-acetyltransferase: H845_359.
Step 2: O-Acetyl-L-serine + Hydrogen sulfide => L-Cysteine. O-Acetyl-L-serine + Hydrogen sulfide <=> L-Cysteine + Acetate (R00897, EC 2.5.1.47). Catalysed by cysteine synthase: H845_2494, H845_2647.

Methionine biosynthesis, aspartate => homoserine => methionine (module M00017, partly present):
Step 1: L-Aspartate => 4-Phospho-L-aspartate. Reaction R00480 (H845_1688), as in step 1 of module M00016.
Step 2: 4-Phospho-L-aspartate => L-Aspartate 4-semialdehyde. Reaction R02291 (H845_3010), as in step 2 of module M00016.
Step 3: L-Aspartate 4-semialdehyde => L-Homoserine. Reaction R01773 (H845_2549), as in step 3 of module M00018. Alternatively: Reaction R01775 (H845_2549), as in step 3 of module M00018.
Step 4: L-Homoserine => O-Succinyl-L-homoserine. Succinyl-CoA + L-Homoserine <=> CoA + O-Succinyl-L-homoserine (R01777, EC 2.3.1.46). Catalysed by homoserine O-acetyltransferase/O-succinyltransferase: H845_2026.
Step 5: O-Succinyl-L-homoserine => L-Cystathionine. Reaction R03260. No gene is listed for this step.
Step 6: From the product of step 3: L-Homoserine => O-Phospho-L-homoserine. Reaction R01771 (H845_2106), as in step 4 of module M00018.
Step 7: O-Phospho-L-homoserine => L-Cystathionine. Reaction R13363. No gene is listed for this step.
Step 8: L-Cystathionine => L-Homocysteine. L-Cystathionine + H2O <=> L-Homocysteine + Ammonia + Pyruvate (R01286, EC 4.4.1.13). Catalysed by cysteine-S-conjugate beta-lyase: H845_1873.
Step 9: L-Homocysteine => L-Methionine. 5-Methyltetrahydrofolate + L-Homocysteine <=> Tetrahydrofolate + L-Methionine (R00946, EC 2.1.1.13). Catalysed by 5-methyltetrahydrofolate--homocysteine methyltransferase: H845_2952.

Phenylalanine biosynthesis, chorismate => phenylpyruvate => phenylalanine (module M00024, partly present):
Step 1: Chorismate <=> Prephenate (R01715, EC 5.4.99.5). Catalysed by chorismate mutase: H845_1802.
Step 2: Prephenate => Phenylpyruvate. Prephenate <=> Phenylpyruvate + H2O + CO2 (R01373, EC 4.2.1.51). Catalysed by prephenate dehydratase: H845_1659.
Step 3: Phenylpyruvate => L-Phenylalanine. L-Phenylalanine + 2-Oxoglutarate <=> Phenylpyruvate + L-Glutamate (R00694, EC 2.6.1.1, 2.6.1.9). Catalysed by aspartate aminotransferase: H845_1427, H845_2119, H845_2120; histidinol-phosphate aminotransferase: H845_1152, H845_2913.

Isoleucine biosynthesis, pyruvate => 2-oxobutanoate (module M00535, partly present):
Step 1: Pyruvate => (R)-2-Methylmalate. Reaction R07399. No gene is listed for this step.
Step 2: (R)-2-Methylmalate => 2-Methylmaleate. (R)-2-Methylmalate <=> 2-Methylmaleate + H2O (R03896, EC 4.2.1.35). Catalysed by 3-isopropylmalate/(R)-2-methylmalate dehydratase large subunit: H845_2092; 3-isopropylmalate/(R)-2-methylmalate dehydratase small subunit: H845_2091.
Step 3: 2-Methylmaleate => D-erythro-3-Methylmalate. 2-Methylmaleate + H2O <=> D-erythro-3-Methylmalate (R03898, EC 4.2.1.35). Catalysed by 3-isopropylmalate/(R)-2-methylmalate dehydratase large subunit: H845_2092; 3-isopropylmalate/(R)-2-methylmalate dehydratase small subunit: H845_2091.
Step 4: D-erythro-3-Methylmalate => 2-Oxobutanoate. 2-Oxobutanoate + CO2 + NADH + H+ <=> D-erythro-3-Methylmalate + NAD+ (R00994, EC 1.1.1.85). Catalysed by 3-isopropylmalate dehydrogenase: H845_2090.

Further reactions:
  N-Acetyl-L-citrulline => L-Citrulline. N-Acetyl-L-citrulline + H2O <=> Acetate + L-Citrulline (R09107, EC 3.5.1.16). Catalysed by acetylornithine deacetylase: H845_1137.
  L-Threonine => 2-Oxobutanoate. L-Threonine <=> 2-Oxobutanoate + Ammonia (R00996, EC 4.3.1.19). Catalysed by threonine dehydratase: H845_2176.
  L-Methionine => S-Adenosyl-L-methionine. Orthophosphate + Diphosphate + S-Adenosyl-L-methionine <=> ATP + L-Methionine + H2O (R00177, EC 2.5.1.6). Catalysed by S-adenosylmethionine synthetase: H845_3144.
  D-Fructose 1,6-bisphosphate <=> D-Glyceraldehyde 3-phosphate. D-Fructose 1,6-bisphosphate <=> Glycerone phosphate + D-Glyceraldehyde 3-phosphate (R01068, EC 4.1.2.13). Catalysed by fructose-bisphosphate aldolase, class I: H845_1418; fructose-bisphosphate aldolase, class II: H845_1242.
  Prephenate => 3-(4-Hydroxyphenyl)pyruvate. Prephenate + NAD+ <=> 3-(4-Hydroxyphenyl)pyruvate + CO2 + NADH + H+ (R01728, EC 1.3.1.12). Catalysed by cyclohexadieny/prephenate dehydrogenase: H845_3222.
  3-(4-Hydroxyphenyl)pyruvate => L-Tyrosine. L-Tyrosine + 2-Oxoglutarate <=> 3-(4-Hydroxyphenyl)pyruvate + L-Glutamate (R00734, EC 2.6.1.1, 2.6.1.9). Catalysed by aspartate aminotransferase: H845_1427, H845_2119, H845_2120; histidinol-phosphate aminotransferase: H845_1152, H845_2913.
  L-Arogenate => L-Tyrosine. L-Arogenate + NAD+ <=> L-Tyrosine + CO2 + NADH + H+ (R00732, EC 1.3.1.43). Catalysed by cyclohexadieny/prephenate dehydrogenase: H845_3222.
  L-Arogenate => L-Phenylalanine. L-Arogenate <=> L-Phenylalanine + H2O + CO2 (R00691, EC 4.2.1.51). Catalysed by prephenate dehydratase: H845_1659.
  D-Ribose 5-phosphate => 5-Phospho-alpha-D-ribose 1-diphosphate. ATP + D-Ribose 5-phosphate <=> AMP + 5-Phospho-alpha-D-ribose 1-diphosphate (R01049, EC 2.7.6.1). Catalysed by ribose-phosphate pyrophosphokinase: H845_2801.
  3-Methyl-2-oxobutanoic acid => alpha-Isopropylmalate. alpha-Isopropylmalate + CoA <=> Acetyl-CoA + 3-Methyl-2-oxobutanoic acid + H2O (R01213, EC 2.3.3.13). Catalysed by 2-isopropylmalate synthase: H845_364.
  alpha-Isopropylmalate => (2R,3S)-3-Isopropylmalate. (2R,3S)-3-Isopropylmalate <=> alpha-Isopropylmalate (R10170, EC 4.2.1.33). Catalysed by 3-isopropylmalate/(R)-2-methylmalate dehydratase large subunit: H845_2092; 3-isopropylmalate/(R)-2-methylmalate dehydratase small subunit: H845_2091.
  (2R,3S)-3-Isopropylmalate => 4-Methyl-2-oxopentanoate. (2R,3S)-3-Isopropylmalate + NAD+ <=> 4-Methyl-2-oxopentanoate + CO2 + NADH + H+ (R10052, EC 1.1.1.85). Catalysed by 3-isopropylmalate dehydrogenase: H845_2090.
  L-Aspartate <=> Oxaloacetate. L-Aspartate + 2-Oxoglutarate <=> Oxaloacetate + L-Glutamate (R00355, EC 2.6.1.1). Catalysed by aspartate aminotransferase: H845_1427, H845_2119, H845_2120.
  L-Aspartate => L-Asparagine. ATP + L-Aspartate + L-Glutamine + H2O <=> AMP + Diphosphate + L-Asparagine + L-Glutamate (R00578, EC 6.3.5.4). Catalysed by asparagine synthase (glutamine-hydrolysing): H845_2573.
  L-Glutamate => L-Glutamine. ATP + L-Glutamate + Ammonia <=> ADP + Orthophosphate + L-Glutamine (R00253, EC 6.3.1.2). Catalysed by glutamine synthetase: H845_1584, H845_2871, H845_92.
  L-Glutamine => L-Glutamate. 2 L-Glutamate + NADP+ <=> L-Glutamine + 2-Oxoglutarate + NADPH + H+ (R00114, EC 1.4.1.13). Catalysed by glutamate synthase (NADPH) large chain: H845_557; glutamate synthase (NADPH) small chain: H845_556.
  Glycine <=> L-Serine. 5,10-Methylenetetrahydrofolate + Glycine + H2O <=> Tetrahydrofolate + L-Serine (R00945, EC 2.1.2.1). Catalysed by glycine hydroxymethyltransferase: H845_1722.
  L-Serine => Pyruvate. L-Serine <=> Pyruvate + Ammonia (R00220, EC 4.3.1.19). Catalysed by threonine dehydratase: H845_2176.
  (S)-1-Pyrroline-5-carboxylate => L-Proline. L-Proline + NAD+ <=> (S)-1-Pyrroline-5-carboxylate + NADH + H+ (R01248, EC 1.5.1.2). Catalysed by pyrroline-5-carboxylate reductase: H845_2809.
  O-Phospho-L-serine => L-Cysteine. O-Phospho-L-serine + Hydrogen sulfide <=> L-Cysteine + Orthophosphate (R07274, EC 2.5.1.47). Catalysed by cysteine synthase: H845_2494, H845_2647.
  L-Histidinol => L-Histidine. L-Histidinol + 2 NAD+ + H2O <=> L-Histidine + 2 NADH + 2 H+ (R01158, EC 1.1.1.23). Catalysed by histidinol dehydrogenase: H845_1133, H845_2532.
  L-Leucine <=> 4-Methyl-2-oxopentanoate. L-Leucine + 2-Oxoglutarate <=> 4-Methyl-2-oxopentanoate + L-Glutamate (R01090, EC 2.6.1.42). Catalysed by branched-chain amino acid aminotransferase: H845_2978, H845_3181.

Modules complete in this genome:
  Valine/isoleucine biosynthesis, pyruvate => valine / 2-oxobutanoate => isoleucine (M00019)
  Serine biosynthesis, glycerate-3P => serine (M00020)
  Cysteine biosynthesis, serine => cysteine (M00021)
  Shikimate pathway, phosphoenolpyruvate + erythrose-4P => chorismate (M00022)
  Tryptophan biosynthesis, chorismate => tryptophan (M00023)
  Histidine biosynthesis, PRPP => histidine (M00026)
  Ornithine biosynthesis, glutamate => ornithine (M00028)
  Citrate cycle, first carbon oxidation, oxaloacetate => 2-oxoglutarate (M00010)
  Glycolysis, core module involving three-carbon compounds (M00002)
  PRPP biosynthesis, ribose-5P => PRPP (M00005)
  Pentose phosphate pathway, non-oxidative phase, fructose-6P => ribose-5P (M00007)
  Proline biosynthesis, glutamate => proline (M00015)
  Lysine biosynthesis, succinyl-DAP pathway, aspartate => lysine (M00016)
  Threonine biosynthesis, aspartate => homoserine => threonine (M00018)
  Isoleucine biosynthesis, threonine => 2-oxobutanoate => isoleucine (M00570)
  Leucine biosynthesis, 2-oxoisovalerate => 2-oxoisocaproate (M00432)
  Arginine biosynthesis, ornithine => arginine (M00844)
